Phosphatidylcholine Biosynthesis PC(22:5(4Z,7Z,10Z,13Z,16Z)/24:1(15Z)) (SMP0087176, PW088195)

Organism: Rattus norvegicus
Category: Metabolite Pathway / Metabolic
Propagated by homology from PW015810

Description
Phosphatidylcholines (PC) are a class of phospholipids that incorporate a phosphocholine headgroup into a diacylglycerol backbone. They are the most abundant phospholipid in eukaryotic cell membranes and has both structural and signalling roles. In eukaryotes, there exist two phosphatidylcholine biosynthesis pathways: the Kennedy pathway and the methylation pathway. The Kennedy pathway begins with the direct phosphorylation of free choline into phosphocholine followed by conversion into CDP-choline and subsequently phosphatidylcholine. It is the major synthesis route in animals. The methylation pathway involves the 3 successive methylations of phosphatidylethanolamine to form phosphatidylcholine. The first reaction of the Kennedy pathway involves the cytosol-localized enzyme choline/ethanolamine kinase catalyzing the conversion of choline into phosphocholine. Second, choline-phosphate cytidylyltransferase, localized to the endoplasmic reticulum membrane, catalyzes the conversion of phosphocholine to CDP-choline. Last, choline/ethanolaminephosphotransferase catalyzes phosphatidylcholine biosynthesis from CDP-choline. It requires either magnesium or manganese ions as cofactors. A parallel Kennedy pathway forms phosphatidylethanolamine from ethanolamine - the only difference being a different enzyme, ethanolamine-phosphate cytidylyltransferase, catalyzing the second step. Phosphatidylethanolamine is also synthesized from phosphatidylserine in the mitochondrial membrane by phosphatidylserine decarboxylase. Phosphatidylethanolamine funnels into the methylation pathway in which phosphatidylethanolamine N-methyltransferase (PEMT) then catalyzes three sequential N-methylation steps to convert phosphatidylethanolamine to phosphatidylcholine. PEMT uses S-adenosyl-L-methionine as a methyl donor.

Reactions and transport
1. PS(22:5(4Z,7Z,10Z,13Z,16Z)/24:1(15Z)) => PE(22:5(4Z,7Z,10Z,13Z,16Z)/24:1(15Z)) + Carbon dioxide; catalysed by Phosphatidylserine decarboxylase proenzyme, mitochondrial (Pisd)
2. Transport: PE(22:5(4Z,7Z,10Z,13Z,16Z)/24:1(15Z)) [Endoplasmic Reticulum Membrane] => PE(22:5(4Z,7Z,10Z,13Z,16Z)/24:1(15Z)) [Mitochondrial membrane]
3. Transport: PE(22:5(4Z,7Z,10Z,13Z,16Z)/24:1(15Z)) [Mitochondrial Inner Membrane] => PE(22:5(4Z,7Z,10Z,13Z,16Z)/24:1(15Z)) [Mitochondrial membrane]
4. PE(22:5(4Z,7Z,10Z,13Z,16Z)/24:1(15Z)) + S-Adenosylmethionine => S-Adenosylhomocysteine + PE-NMe(22:5(4Z,7Z,10Z,13Z,16Z)/24:1(15Z)); catalysed by Phosphatidylethanolamine N-methyltransferase (Pemt)
5. PE-NMe(22:5(4Z,7Z,10Z,13Z,16Z)/24:1(15Z)) + S-Adenosylmethionine => S-Adenosylhomocysteine + PE-NMe2(22:5(4Z,7Z,10Z,13Z,16Z)/24:1(15Z)); catalysed by Phosphatidylethanolamine N-methyltransferase (Pemt); EC 2.1.1.71
6. PE-NMe2(22:5(4Z,7Z,10Z,13Z,16Z)/24:1(15Z)) + S-Adenosylmethionine => S-Adenosylhomocysteine + PC(22:5(4Z,7Z,10Z,13Z,16Z)/24:1(15Z)); catalysed by Phosphatidylethanolamine N-methyltransferase (Pemt); EC 2.1.1.71
7. Transport: PC(22:5(4Z,7Z,10Z,13Z,16Z)/24:1(15Z)) [Endoplasmic Reticulum Membrane] => PC(22:5(4Z,7Z,10Z,13Z,16Z)/24:1(15Z)) [Mitochondrial membrane]
8. Ethanolamine + Adenosine triphosphate => Adenosine diphosphate + Hydrogen Ion + O-Phosphoethanolamine; catalysed by Choline/ethanolamine kinase (Chka); EC 2.7.1.82
9. Cytidine triphosphate + O-Phosphoethanolamine => CDP-Ethanolamine + Pyrophosphate; catalysed by Ethanolamine-phosphate cytidylyltransferase (Pcyt2); EC 2.7.7.14
10. DG(22:5(4Z,7Z,10Z,13Z,16Z)/24:1(15Z)/0:0) + CDP-Ethanolamine => Cytidine monophosphate + PE(22:5(4Z,7Z,10Z,13Z,16Z)/24:1(15Z)); catalysed by Cholinephosphotransferase 1 (Chpt1)
11. Choline + Adenosine triphosphate => Adenosine diphosphate + Phosphorylcholine; catalysed by Choline/ethanolamine kinase (Chka)
12. Cytidine triphosphate + Phosphorylcholine => CDP-Choline + Pyrophosphate; catalysed by Choline-phosphate cytidylyltransferase (Pcyt1a); EC 2.7.7.15
13. DG(22:5(4Z,7Z,10Z,13Z,16Z)/24:1(15Z)/0:0) + CDP-Choline => Cytidine monophosphate + PC(22:5(4Z,7Z,10Z,13Z,16Z)/24:1(15Z)) + Hydrogen Ion; catalysed by Cholinephosphotransferase 1 (Chpt1)

Proteins
Phosphatidylethanolamine N-methyltransferase (Pemt, Q08388); Phosphatidylserine decarboxylase proenzyme, mitochondrial (Pisd, D3ZAW2); Choline-phosphate cytidylyltransferase A (Pcyt1a, P19836); Ethanolamine-phosphate cytidylyltransferase (Pcyt2, O88637); Choline kinase alpha (Chka, Q01134); Cholinephosphotransferase 1 (Chpt1, Q66H21)

Metabolites
Adenosine diphosphate; Adenosine triphosphate; CDP-Choline; CDP-Ethanolamine; Carbon dioxide; Choline; Cytidine monophosphate; Cytidine triphosphate; DG(22:5(4Z,7Z,10Z,13Z,16Z)/24:1(15Z)/0:0); Ethanolamine; Hydrogen Ion; O-Phosphoethanolamine; PC(22:5(4Z,7Z,10Z,13Z,16Z)/24:1(15Z)); PE(22:5(4Z,7Z,10Z,13Z,16Z)/24:1(15Z)); PE-NMe(22:5(4Z,7Z,10Z,13Z,16Z)/24:1(15Z)); PE-NMe2(22:5(4Z,7Z,10Z,13Z,16Z)/24:1(15Z)); PS(22:5(4Z,7Z,10Z,13Z,16Z)/24:1(15Z)); Phosphorylcholine; Pyrophosphate; S-Adenosylhomocysteine; S-Adenosylmethionine

References
PMID 10493918, PMID 15489334, PMID 22673903, PMID 2166941, PMID 8381041